Nucleotide metabolism - Brucella suis bv. 2 Bs143CITA
KEGG pathway bsui01232
Organism: Brucella suis bv. 2 Bs143CITA (Prokaryotes > Bacteria > Alphaproteobacteria > Brucella)
Genes are placed on KEGG's reference pathway by orthology. The organism may not use every step.
Class: Pathway map

Deoxyribonucleotide biosynthesis, ADP/GDP/CDP/UDP => dATP/dGTP/dCTP/dUTP (module M00053, complete in this genome):
Step 1: ADP => dADP. dADP + Thioredoxin disulfide + H2O <=> Thioredoxin + ADP (R02017, EC 1.17.4.1). Catalysed by ribonucleoside-diphosphate reductase alpha chain: BSSP1_I0659, BSSP1_II0277; ribonucleoside-diphosphate reductase beta chain: BSSP1_II0278.
Step 2: dADP <=> dATP. ATP + dADP <=> ADP + dATP (R01137, EC 2.7.4.6). Catalysed by nucleoside-diphosphate kinase: ndk (BSSP1_I1014).
Step 3: New starting compound: GDP => dGDP. dGDP + Thioredoxin disulfide + H2O <=> GDP + Thioredoxin (R02019, EC 1.17.4.1). Catalysed by ribonucleoside-diphosphate reductase alpha chain: BSSP1_I0659, BSSP1_II0277; ribonucleoside-diphosphate reductase beta chain: BSSP1_II0278.
Step 4: dGDP <=> dGTP. ATP + dGDP <=> ADP + dGTP (R01857, EC 2.7.4.6). Catalysed by nucleoside-diphosphate kinase: ndk.
Step 5: New starting compound: CDP => dCDP. dCDP + Thioredoxin disulfide + H2O <=> Thioredoxin + CDP (R02024, EC 1.17.4.1). Catalysed by ribonucleoside-diphosphate reductase alpha chain: BSSP1_I0659, BSSP1_II0277; ribonucleoside-diphosphate reductase beta chain: BSSP1_II0278.
Step 6: dCDP <=> dCTP. ATP + dCDP <=> ADP + dCTP (R02326, EC 2.7.4.6). Catalysed by nucleoside-diphosphate kinase: ndk.
Step 7: New starting compound: UDP <=> dUDP. dUDP + Thioredoxin disulfide + H2O <=> Thioredoxin + UDP (R02018, EC 1.17.4.1). Catalysed by ribonucleoside-diphosphate reductase alpha chain: BSSP1_I0659, BSSP1_II0277; ribonucleoside-diphosphate reductase beta chain: BSSP1_II0278.
Step 8: dUDP <=> dUTP. ATP + dUDP <=> ADP + dUTP (R02331, EC 2.7.4.6). Catalysed by nucleoside-diphosphate kinase: ndk.

Pyrimidine deoxyribonucleotide biosynthesis, UDP => dTTP (module M00938, complete in this genome):
Step 1: UDP <=> dUDP. Reaction R02018 (BSSP1_I0659, BSSP1_II0277, BSSP1_II0278), as in step 7 of module M00053.
Step 2: dUDP <=> dUTP. Reaction R02331 (ndk), as in step 8 of module M00053.
Step 3: dUTP => dUMP. dUTP + H2O <=> dUMP + Diphosphate (R02100, EC 3.6.1.23). Catalysed by dUTP diphosphatase: BSSP1_II1116.
Step 4: dUMP => dTMP. dUMP + 5,10-Methylenetetrahydrofolate <=> Dihydrofolate + dTMP (R02101, EC 2.1.1.45). Catalysed by thymidylate synthase: BSSP1_I1416.
Step 5: dTMP => dTDP. ATP + dTMP <=> ADP + dTDP (R02094, EC 2.7.4.9). Catalysed by dTMP kinase: tmk (BSSP1_I0710).
Step 6: dTDP <=> dTTP. ATP + dTDP <=> ADP + dTTP (R02093, EC 2.7.4.6). Catalysed by nucleoside-diphosphate kinase: ndk.

Guanine ribonucleotide biosynthesis, IMP => GDP,GTP (module M00050, complete in this genome):
Step 1: IMP => Xanthosine 5'-phosphate. IMP + NAD+ + H2O <=> Xanthosine 5'-phosphate + NADH + H+ (R01130, EC 1.1.1.205). Catalysed by IMP dehydrogenase: guaB (BSSP1_II0310).
Step 2: Xanthosine 5'-phosphate => GMP. ATP + Xanthosine 5'-phosphate + Ammonia <=> AMP + Diphosphate + GMP (R01230, EC 6.3.5.2). Catalysed by GMP synthase (glutamine-hydrolysing): guaA (BSSP1_II0319). Alternatively: ATP + Xanthosine 5'-phosphate + L-Glutamine + H2O <=> AMP + Diphosphate + GMP + L-Glutamate (R01231, EC 6.3.5.2). Catalysed by GMP synthase (glutamine-hydrolysing): guaA.
Step 3: GMP <=> GDP. ATP + GMP <=> ADP + GDP (R00332, EC 2.7.4.8). Catalysed by guanylate kinase: BSSP1_I1241.
Step 4: GDP <=> GTP. ATP + GDP <=> ADP + GTP (R00330, EC 2.7.4.6). Catalysed by nucleoside-diphosphate kinase: ndk.

Pyrimidine ribonucleotide biosynthesis, UMP => UDP/UTP,CDP/CTP (module M00052, complete in this genome):
Step 1: UMP <=> UDP. ATP + UMP <=> ADP + UDP (R00158, EC 2.7.4.22). Catalysed by uridylate kinase: BSSP1_I0540.
Step 2: UDP <=> UTP. ATP + UDP <=> ADP + UTP (R00156, EC 2.7.4.6). Catalysed by nucleoside-diphosphate kinase: ndk.
Step 3: UTP => CTP. ATP + UTP + Ammonia <=> ADP + Orthophosphate + CTP (R00571, EC 6.3.4.2). Catalysed by CTP synthase: pyrG (BSSP1_I0564). Alternatively: ATP + UTP + L-Glutamine + H2O <=> ADP + Orthophosphate + CTP + L-Glutamate (R00573, EC 6.3.4.2). Catalysed by CTP synthase: pyrG.
Step 4: CTP <=> CDP. ATP + CDP <=> ADP + CTP (R00570, EC 2.7.4.6). Catalysed by nucleoside-diphosphate kinase: ndk.

Adenine ribonucleotide degradation, AMP => Urate (module M00958, complete in this genome):
Step 1: AMP => IMP. Reaction R00181. No gene is listed for this step.
Step 2: IMP => Inosine. IMP + H2O <=> Inosine + Orthophosphate (R01126, EC 3.1.3.5). Catalysed by 5'/3'-nucleotidase: surE (BSSP1_I0822).
Step 3: From the substrate of step 1: AMP => Adenosine. AMP + H2O <=> Adenosine + Orthophosphate (R00183, EC 3.1.3.5). Catalysed by 5'/3'-nucleotidase: surE.
Step 4: Adenosine => Inosine. Adenosine + H2O <=> Inosine + Ammonia (R01560, EC 3.5.4.4). Catalysed by purine-nucleoside/S-methyl-5'-thioadenosine phosphorylase / adenosine deaminase: BSSP1_I1548.
Step 5: Inosine <=> Hypoxanthine. Inosine + Orthophosphate <=> Hypoxanthine + alpha-D-Ribose 1-phosphate (R01863, EC 2.4.2.1). Catalysed by purine-nucleoside/S-methyl-5'-thioadenosine phosphorylase / adenosine deaminase: BSSP1_I1548.
Step 6: Hypoxanthine => Xanthine. Hypoxanthine + NAD+ + H2O <=> Xanthine + NADH + H+ (R01768, EC 1.17.1.4). Catalysed by xanthine dehydrogenase small subunit: BSSP1_I1349; xanthine dehydrogenase large subunit: xdhB (BSSP1_I1347).
Step 7: Xanthine => Urate. Xanthine + NAD+ + H2O <=> Urate + NADH + H+ (R02103, EC 1.17.1.4). Catalysed by xanthine dehydrogenase small subunit: BSSP1_I1349; xanthine dehydrogenase large subunit: xdhB.

Adenine ribonucleotide biosynthesis, IMP => ADP,ATP (module M00049, complete in this genome):
Step 1: IMP => N6-(1,2-Dicarboxyethyl)-AMP. GTP + IMP + L-Aspartate <=> GDP + Orthophosphate + N6-(1,2-Dicarboxyethyl)-AMP (R01135, EC 6.3.4.4). Catalysed by adenylosuccinate synthase: BSSP1_II1123.
Step 2: N6-(1,2-Dicarboxyethyl)-AMP => AMP. N6-(1,2-Dicarboxyethyl)-AMP <=> Fumarate + AMP (R01083, EC 4.3.2.2). Catalysed by adenylosuccinate lyase: purB (BSSP1_I0859).
Step 3: AMP <=> ADP. ATP + AMP <=> 2 ADP (R00127, EC 2.7.4.3). Catalysed by adenylate kinase: BSSP1_I0485, BSSP1_I0979.
Step 4: ADP <=> ATP. ATP + NDP <=> ADP + Nucleoside triphosphate (R00331, EC 2.7.4.6). Catalysed by nucleoside-diphosphate kinase: ndk.

Guanine ribonucleotide degradation, GMP => Urate (module M00959, complete in this genome):
Step 1: GMP => Guanosine. GMP + H2O <=> Guanosine + Orthophosphate (R01227, EC 3.1.3.5). Catalysed by 5'/3'-nucleotidase: surE.
Step 2: Guanosine <=> Guanine. Guanosine + Orthophosphate <=> Guanine + alpha-D-Ribose 1-phosphate (R02147, EC 2.4.2.1). Catalysed by purine-nucleoside/S-methyl-5'-thioadenosine phosphorylase / adenosine deaminase: BSSP1_I1548.
Step 3: Guanine => Xanthine. Guanine + H2O <=> Xanthine + Ammonia (R01676, EC 3.5.4.3). Catalysed by guanine deaminase: BSSP1_I1343.
Step 4: Xanthine => Urate. Reaction R02103 (BSSP1_I1349, xdhB), as in step 7 of module M00958.

Further reactions:
AMP => Adenine. AMP + H2O <=> Adenine + D-Ribose 5-phosphate (R00182, EC 3.2.2.4). Catalysed by AMP nucleosidase: amn (BSSP1_I1083).
Adenine <=> AMP. AMP + Diphosphate <=> Adenine + 5-Phospho-alpha-D-ribose 1-diphosphate (R00190, EC 2.4.2.7). Catalysed by adenine phosphoribosyltransferase: BSSP1_I1558.
Adenine => Hypoxanthine. Adenine + H2O <=> Hypoxanthine + Ammonia (R01244, EC 3.5.4.2). Catalysed by adenine deaminase: ade (BSSP1_II0595).
Hypoxanthine => IMP. IMP + Diphosphate <=> Hypoxanthine + 5-Phospho-alpha-D-ribose 1-diphosphate (R01132, EC 2.4.2.8). Catalysed by hypoxanthine phosphoribosyltransferase: BSSP1_I1786.
dGTP => Deoxyguanosine. dGTP + H2O <=> Deoxyguanosine + Triphosphate (R01856, EC 3.1.5.1). Catalysed by dGTPase: dgt (BSSP1_I0832).
dGMP => Deoxyguanosine. dGMP + H2O <=> Deoxyguanosine + Orthophosphate (R01968, EC 3.1.3.5, 3.1.3.89). Catalysed by 5'/3'-nucleotidase: surE; 5'-nucleotidase: BSSP1_I1042.
Guanine => GMP. GMP + Diphosphate <=> Guanine + 5-Phospho-alpha-D-ribose 1-diphosphate (R01229, EC 2.4.2.22, 2.4.2.8). Catalysed by hypoxanthine phosphoribosyltransferase: BSSP1_I1786; xanthine phosphoribosyltransferase: gpt (BSSP1_I0655).
dGMP <=> dGDP. ATP + dGMP <=> ADP + dGDP (R02090, EC 2.7.4.8). Catalysed by guanylate kinase: BSSP1_I1241.
Uracil => UMP. UMP + Diphosphate <=> Uracil + 5-Phospho-alpha-D-ribose 1-diphosphate (R00966, EC 2.4.2.9). Catalysed by uracil phosphoribosyltransferase: upp (BSSP1_II1022).
UMP => Uridine. UMP + H2O <=> Uridine + Orthophosphate (R00963, EC 3.1.3.5). Catalysed by 5'/3'-nucleotidase: surE.
CMP => Cytidine. CMP + H2O <=> Cytidine + Orthophosphate (R00511, EC 3.1.3.5). Catalysed by 5'/3'-nucleotidase: surE.
CMP <=> CDP. ATP + CMP <=> ADP + CDP (R00512, EC 2.7.4.25). Catalysed by CMP/dCMP kinase: cmk (BSSP1_I0021).
dUMP => dUDP. ATP + dUMP <=> ADP + dUDP (R02098, EC 2.7.4.9). Catalysed by dTMP kinase: tmk.
dUMP => Deoxyuridine. dUMP + H2O <=> Deoxyuridine + Orthophosphate (R02102, EC 3.1.3.5, 3.1.3.89). Catalysed by 5'/3'-nucleotidase: surE; 5'-nucleotidase: BSSP1_I1042.
dCMP => Deoxycytidine. dCMP + H2O <=> Deoxycytidine + Orthophosphate (R01664, EC 3.1.3.5, 3.1.3.89). Catalysed by 5'/3'-nucleotidase: surE; 5'-nucleotidase: BSSP1_I1042.
dCMP <=> dCDP. ATP + dCMP <=> ADP + dCDP (R01665, EC 2.7.4.25). Catalysed by CMP/dCMP kinase: cmk.
dCTP => dUTP. dCTP + H2O <=> dUTP + Ammonia (R02325, EC 3.5.4.13). Catalysed by dCTP deaminase: BSSP1_I0323.
dTMP => Thymidine. dTMP + H2O <=> Thymidine + Orthophosphate (R01569, EC 3.1.3.5, 3.1.3.89). Catalysed by 5'/3'-nucleotidase: surE; 5'-nucleotidase: BSSP1_I1042.
dTTP => dTMP. dTTP + H2O <=> dTMP + Diphosphate (R11323, EC 3.6.1.9). Catalysed by nucleoside triphosphate diphosphatase: BSSP1_I0633, BSSP1_I0634.
Adenosine <=> Adenine. Adenosine + Orthophosphate <=> Adenine + alpha-D-Ribose 1-phosphate (R01561, EC 2.4.2.1). Catalysed by purine-nucleoside/S-methyl-5'-thioadenosine phosphorylase / adenosine deaminase: BSSP1_I1548.
Xanthine => Xanthosine 5'-phosphate. Xanthosine 5'-phosphate + Diphosphate <=> Xanthine + 5-Phospho-alpha-D-ribose 1-diphosphate (R02142, EC 2.4.2.22, 2.4.2.8). Catalysed by hypoxanthine phosphoribosyltransferase: BSSP1_I1786; xanthine phosphoribosyltransferase: gpt.
Xanthosine 5'-phosphate => Xanthosine. Xanthosine 5'-phosphate + H2O <=> Xanthosine + Orthophosphate (R02719, EC 3.1.3.5). Catalysed by 5'/3'-nucleotidase: surE.
ATP => AMP. ATP + H2O <=> AMP + Diphosphate (R00087, EC 3.6.1.9). Catalysed by nucleoside triphosphate diphosphatase: BSSP1_I0633, BSSP1_I0634.
GTP => GMP. GTP + H2O <=> GMP + Diphosphate (R00426, EC 3.6.1.9). Catalysed by nucleoside triphosphate diphosphatase: BSSP1_I0633, BSSP1_I0634.
UTP => UMP. UTP + H2O <=> UMP + Diphosphate (R00662, EC 3.6.1.9). Catalysed by nucleoside triphosphate diphosphatase: BSSP1_I0633, BSSP1_I0634.
CTP => CMP. CTP + H2O <=> CMP + Diphosphate (R00515, EC 3.6.1.9). Catalysed by nucleoside triphosphate diphosphatase: BSSP1_I0633, BSSP1_I0634.
XTP => Xanthosine 5'-phosphate. XTP + H2O <=> Xanthosine 5'-phosphate + Diphosphate (R02720, EC 3.6.1.66). Catalysed by XTP/dITP diphosphohydrolase: rdgB (BSSP1_I0173).
dIDP <=> dITP. ATP + dIDP <=> ADP + dITP (R03530, EC 2.7.4.6). Catalysed by nucleoside-diphosphate kinase: ndk.
dITP => 2'-Deoxyinosine 5'-phosphate. dITP + H2O <=> 2'-Deoxyinosine 5'-phosphate + Diphosphate (R03531, EC 3.6.1.66). Catalysed by XTP/dITP diphosphohydrolase: rdgB.
2'-Deoxyinosine 5'-phosphate => Deoxyinosine. 2'-Deoxyinosine 5'-phosphate + H2O <=> Deoxyinosine + Orthophosphate (R12958, EC 3.1.3.5, 3.1.3.89). Catalysed by 5'/3'-nucleotidase: surE; 5'-nucleotidase: BSSP1_I1042.
IDP <=> ITP. ATP + IDP <=> ADP + ITP (R00722, EC 2.7.4.6). Catalysed by nucleoside-diphosphate kinase: ndk.
dAMP <=> dADP. ATP + dAMP <=> ADP + dADP (R01547, EC 2.7.4.3). Catalysed by adenylate kinase: BSSP1_I0485, BSSP1_I0979.
dAMP => Deoxyadenosine. dAMP + H2O <=> Deoxyadenosine + Orthophosphate (R02088, EC 3.1.3.5, 3.1.3.89). Catalysed by 5'/3'-nucleotidase: surE; 5'-nucleotidase: BSSP1_I1042.

Modules complete in this genome:
Adenine ribonucleotide biosynthesis, IMP => ADP,ATP (M00049)
Guanine ribonucleotide biosynthesis, IMP => GDP,GTP (M00050)
Pyrimidine ribonucleotide biosynthesis, UMP => UDP/UTP,CDP/CTP (M00052)
Deoxyribonucleotide biosynthesis, ADP/GDP/CDP/UDP => dATP/dGTP/dCTP/dUTP (M00053)
Pyrimidine deoxyribonucleotide biosynthesis, UDP => dTTP (M00938)
Guanine ribonucleotide degradation, GMP => Urate (M00959)
Adenine ribonucleotide degradation, AMP => Urate (M00958)
